Biosynthesis of various siderophores - Escherichia coli O6:K2:H1 CFT073 (UPEC)
KEGG pathway ecc00975
Organism: Escherichia coli O6:K2:H1 CFT073 (UPEC) (Prokaryotes > Bacteria > Enterobacteria > Escherichia)
Derived from the reference map by orthology, which does not show that the pathway is active here.
Class: Metabolism > Biosynthesis of other secondary metabolites

[Aerobactin biosynthesis, lysine => aerobactin (module M00918, complete in this genome)]
1. L-Lysine => N6-Hydroxy-L-lysine. L-Lysine + Oxygen + NADPH + H+ <=> N6-Hydroxy-L-lysine + NADP+ + H2O (R00448, EC 1.14.13.59). Catalysed by lysine N6-hydroxylase: iucD (c3624).
2. N6-Hydroxy-L-lysine => N6-Acetyl-N6-hydroxy-L-lysine. Acetyl-CoA + N6-Hydroxy-L-lysine <=> CoA + N6-Acetyl-N6-hydroxy-L-lysine (R03168, EC 2.3.1.102). Catalysed by acetyl CoA:N6-hydroxylysine acetyl transferase: iucB (c3626).
3. N6-Acetyl-N6-hydroxy-L-lysine + Citrate => N2-Citryl-N6-acetyl-N6-hydroxy-L-lysine. Citrate + N6-Acetyl-N6-hydroxy-L-lysine + ATP <=> N2-Citryl-N6-acetyl-N6-hydroxy-L-lysine + AMP + Diphosphate (R10090, EC 6.3.2.38). Catalysed by N2-citryl-N6-acetyl-N6-hydroxylysine synthase: iucA (c3627).
4. N2-Citryl-N6-acetyl-N6-hydroxy-L-lysine => Aerobactin. N2-Citryl-N6-acetyl-N6-hydroxy-L-lysine + N6-Acetyl-N6-hydroxy-L-lysine + ATP <=> Aerobactin + AMP + Diphosphate (R10091, EC 6.3.2.39). Catalysed by aerobactin synthase: iucC (c3625).

[Modules complete in this genome]
Aerobactin biosynthesis, lysine => aerobactin (M00918)
